Sesquiterpenoid and triterpenoid biosynthesis in Acetobacter pasteurianus IFO 3283-03
Subsystem of Path2Models BMID000000141251, a genome-scale metabolic model of Acetobacter pasteurianus IFO 3283-03. It holds 2 reactions and 2 genes.
The model assigns no subsystems; reactions are grouped by the KEGG pathway of their KEGG reaction, so a group may be only a fragment of its pathway. Arrows are two-way because the pipeline did not curate directions.

1. squalene mutase (cyclizing) (MNXR7569_i), EC 5.4.99.17
   squalene ⇌ hop-22(29)-ene  (intracellular)
   Genes: APA03_01950 or APA03_13100
   KEGG R07322

2. squalene mutase (cyclizing) (MNXR7570_i), EC 4.2.1.129, 5.4.99.17
   H2O + squalene ⇌ hopan-22-ol  (intracellular)
   Genes: APA03_01950 or APA03_13100
   KEGG R07323